One subsystem of P2_C10 (Mvgnu/glyclact), a genome-scale metabolic model of an organism or community that the file does not name: 5 reactions and 4 genes.
The model file names no subsystems; reactions are grouped by the subsystem or pathway that their identifiers have in BiGG, VMH, KEGG or MetaCyc, so a group may be only a fragment of its pathway.

1. A6PAG
   ATP + D-Galactose → ADP + D-Galactose 6-phosphate + H+  (cytosol)
   Genes: JGCNIGKH_02004

2. A6PAG2
   ATP + Beta D-Galactose → ADP + D-Galactose 6-phosphate + H+  (cytosol)
   Genes: JGCNIGKH_02004

3. DGAK
   Alpha D-glucose → D-Fructose  (cytosol)

4. D Fructose 1 phosphate D glyceraldehyde 3 phosphate lyase, EC 4.1.2.13
   D-Fructose 1-phosphate ⇌ Dihydroxyacetone phosphate + D-Glyceraldehyde  (cytosol)
   Genes: JGCNIGKH_02054

5. D sorbitol dehydrogenase  D fructose producing, EC 1.1.1.14, 1.1.1.15
   NAD+ + D-Sorbitol → D-Fructose + H+ + NADH  (cytosol)
   Genes: JGCNIGKH_00211 or JGCNIGKH_02436

Subsystem: Fructose and mannose metabolism